# Fatty acid metabolism - Mycolicibacterium mucogenicum
KEGG pathway mmuc01212
Organism: Mycolicibacterium mucogenicum (Prokaryotes > Bacteria > Actinomycetota > Mycolicibacterium)
Genes are placed on KEGG's reference pathway by orthology. The organism may not use every step.
Only part of this genome's gene assignments is listed here.
Class: Pathway map

## beta-Oxidation (module M00087, complete in this genome)
1. Palmitoyl-CoA => trans-Hexadec-2-enoyl-CoA. Palmitoyl-CoA + FAD <=> trans-Hexadec-2-enoyl-CoA + FADH2 (R01279, EC 1.3.3.6, 1.3.8.7, 1.3.8.8). Catalysed by acyl-CoA oxidase: C1S78_028945; acyl-CoA dehydrogenase: C1S78_000485, C1S78_001855, C1S78_003920, C1S78_004195, C1S78_004415, C1S78_007430, C1S78_014430, C1S78_018520, C1S78_018540, C1S78_018975, C1S78_019025, C1S78_019315, C1S78_019740, C1S78_019870, C1S78_023900; long-chain-acyl-CoA dehydrogenase: C1S78_005585, C1S78_012100, C1S78_013975.
2. trans-Hexadec-2-enoyl-CoA <=> (S)-3-Hydroxyhexadecanoyl-CoA. (S)-3-Hydroxyhexadecanoyl-CoA <=> trans-Hexadec-2-enoyl-CoA + H2O (R04738, EC 4.2.1.17). Catalysed by enoyl-CoA hydratase: C1S78_005125, C1S78_007745, C1S78_013565, C1S78_017575; 3-hydroxyacyl-CoA dehydrogenase / enoyl-CoA hydratase / 3-hydroxybutyryl-CoA epimerase: C1S78_003365.
3. (S)-3-Hydroxyhexadecanoyl-CoA <=> 3-Oxopalmitoyl-CoA. (S)-3-Hydroxyhexadecanoyl-CoA + NAD+ <=> 3-Oxopalmitoyl-CoA + NADH + H+ (R04737, EC 1.1.1.35). Catalysed by 3-hydroxyacyl-CoA dehydrogenase / enoyl-CoA hydratase / 3-hydroxybutyryl-CoA epimerase: C1S78_003365.
4. 3-Oxopalmitoyl-CoA <=> Tetradecanoyl-CoA + Acetyl-CoA. Tetradecanoyl-CoA + Acetyl-CoA <=> CoA + 3-Oxopalmitoyl-CoA (R03991, EC 2.3.1.16). Catalysed by acetyl-CoA acyltransferase: C1S78_005065, C1S78_005575, C1S78_007390, C1S78_011715, C1S78_012955, C1S78_018745.
5. Tetradecanoyl-CoA => trans-Tetradec-2-enoyl-CoA. Tetradecanoyl-CoA + FAD <=> trans-Tetradec-2-enoyl-CoA + FADH2 (R03990, EC 1.3.3.6, 1.3.8.7, 1.3.8.8). Catalysed by acyl-CoA oxidase: C1S78_028945; acyl-CoA dehydrogenase: C1S78_000485, C1S78_001855, C1S78_003920, C1S78_004195, C1S78_004415, C1S78_007430, C1S78_014430, C1S78_018520, C1S78_018540, C1S78_018975, C1S78_019025, C1S78_019315, C1S78_019740, C1S78_019870, C1S78_023900; long-chain-acyl-CoA dehydrogenase: C1S78_005585, C1S78_012100, C1S78_013975.
6. trans-Tetradec-2-enoyl-CoA <=> (S)-3-Hydroxytetradecanoyl-CoA. (S)-3-Hydroxytetradecanoyl-CoA <=> trans-Tetradec-2-enoyl-CoA + H2O (R04740, EC 4.2.1.17). Catalysed by enoyl-CoA hydratase: C1S78_005125, C1S78_007745, C1S78_013565, C1S78_017575; 3-hydroxyacyl-CoA dehydrogenase / enoyl-CoA hydratase / 3-hydroxybutyryl-CoA epimerase: C1S78_003365.
7. (S)-3-Hydroxytetradecanoyl-CoA <=> 3-Oxotetradecanoyl-CoA. (S)-3-Hydroxytetradecanoyl-CoA + NAD+ <=> 3-Oxotetradecanoyl-CoA + NADH (R04739, EC 1.1.1.35). Catalysed by 3-hydroxyacyl-CoA dehydrogenase / enoyl-CoA hydratase / 3-hydroxybutyryl-CoA epimerase: C1S78_003365.
8. 3-Oxotetradecanoyl-CoA <=> Lauroyl-CoA + Acetyl-CoA. Lauroyl-CoA + Acetyl-CoA <=> CoA + 3-Oxotetradecanoyl-CoA (R03858, EC 2.3.1.16). Catalysed by acetyl-CoA acyltransferase: C1S78_005065, C1S78_005575, C1S78_007390, C1S78_011715, C1S78_012955, C1S78_018745.
9. Lauroyl-CoA => 2-trans-Dodecenoyl-CoA. Lauroyl-CoA + FAD <=> 2-trans-Dodecenoyl-CoA + FADH2 (R03857, EC 1.3.3.6, 1.3.8.7, 1.3.8.8). Catalysed by acyl-CoA oxidase: C1S78_028945; acyl-CoA dehydrogenase: C1S78_000485, C1S78_001855, C1S78_003920, C1S78_004195, C1S78_004415, C1S78_007430, C1S78_014430, C1S78_018520, C1S78_018540, C1S78_018975, C1S78_019025, C1S78_019315, C1S78_019740, C1S78_019870, C1S78_023900; long-chain-acyl-CoA dehydrogenase: C1S78_005585, C1S78_012100, C1S78_013975.
10. 2-trans-Dodecenoyl-CoA <=> (S)-3-Hydroxydodecanoyl-CoA. (S)-3-Hydroxydodecanoyl-CoA <=> 2-trans-Dodecenoyl-CoA + H2O (R04170, EC 4.2.1.17). Catalysed by enoyl-CoA hydratase: C1S78_005125, C1S78_007745, C1S78_013565, C1S78_017575; 3-hydroxyacyl-CoA dehydrogenase / enoyl-CoA hydratase / 3-hydroxybutyryl-CoA epimerase: C1S78_003365.
11. (S)-3-Hydroxydodecanoyl-CoA <=> 3-Oxododecanoyl-CoA. (S)-3-Hydroxydodecanoyl-CoA + NAD+ <=> 3-Oxododecanoyl-CoA + NADH + H+ (R04741, EC 1.1.1.35). Catalysed by 3-hydroxyacyl-CoA dehydrogenase / enoyl-CoA hydratase / 3-hydroxybutyryl-CoA epimerase: C1S78_003365.
12. 3-Oxododecanoyl-CoA <=> Decanoyl-CoA + Acetyl-CoA. Decanoyl-CoA + Acetyl-CoA <=> CoA + 3-Oxododecanoyl-CoA (R04742, EC 2.3.1.16). Catalysed by acetyl-CoA acyltransferase: C1S78_005065, C1S78_005575, C1S78_007390, C1S78_011715, C1S78_012955, C1S78_018745.
13. Decanoyl-CoA => trans-Dec-2-enoyl-CoA. Decanoyl-CoA + FAD <=> trans-Dec-2-enoyl-CoA + FADH2 (R04754, EC 1.3.3.6, 1.3.8.7, 1.3.8.8). Catalysed by acyl-CoA oxidase: C1S78_028945; acyl-CoA dehydrogenase: C1S78_000485, C1S78_001855, C1S78_003920, C1S78_004195, C1S78_004415, C1S78_007430, C1S78_014430, C1S78_018520, C1S78_018540, C1S78_018975, C1S78_019025, C1S78_019315, C1S78_019740, C1S78_019870, C1S78_023900; long-chain-acyl-CoA dehydrogenase: C1S78_005585, C1S78_012100, C1S78_013975.
14. trans-Dec-2-enoyl-CoA <=> (S)-Hydroxydecanoyl-CoA. (S)-Hydroxydecanoyl-CoA <=> trans-Dec-2-enoyl-CoA + H2O (R04744, EC 4.2.1.17). Catalysed by enoyl-CoA hydratase: C1S78_005125, C1S78_007745, C1S78_013565, C1S78_017575; 3-hydroxyacyl-CoA dehydrogenase / enoyl-CoA hydratase / 3-hydroxybutyryl-CoA epimerase: C1S78_003365.
15. (S)-Hydroxydecanoyl-CoA <=> 3-Oxodecanoyl-CoA. Reaction R04743.
16. 3-Oxodecanoyl-CoA <=> Octanoyl-CoA + Acetyl-CoA. Octanoyl-CoA + Acetyl-CoA <=> CoA + 3-Oxodecanoyl-CoA (R03778, EC 2.3.1.16). Catalysed by acetyl-CoA acyltransferase: C1S78_005065, C1S78_005575, C1S78_007390, C1S78_011715, C1S78_012955, C1S78_018745.
17. Octanoyl-CoA => trans-Oct-2-enoyl-CoA. Octanoyl-CoA + FAD <=> trans-Oct-2-enoyl-CoA + FADH2 (R03777, EC 1.3.3.6, 1.3.8.7, 1.3.8.8). Catalysed by acyl-CoA oxidase: C1S78_028945; acyl-CoA dehydrogenase: C1S78_000485, C1S78_001855, C1S78_003920, C1S78_004195, C1S78_004415, C1S78_007430, C1S78_014430, C1S78_018520, C1S78_018540, C1S78_018975, C1S78_019025, C1S78_019315, C1S78_019740, C1S78_019870, C1S78_023900; long-chain-acyl-CoA dehydrogenase: C1S78_005585, C1S78_012100, C1S78_013975.
18. trans-Oct-2-enoyl-CoA <=> (S)-3-Hydroxyoctanoyl-CoA. (S)-3-Hydroxyoctanoyl-CoA <=> trans-Oct-2-enoyl-CoA + H2O (R04746, EC 4.2.1.17). Catalysed by enoyl-CoA hydratase: C1S78_005125, C1S78_007745, C1S78_013565, C1S78_017575; 3-hydroxyacyl-CoA dehydrogenase / enoyl-CoA hydratase / 3-hydroxybutyryl-CoA epimerase: C1S78_003365.
19. (S)-3-Hydroxyoctanoyl-CoA <=> 3-Oxooctanoyl-CoA. (S)-3-Hydroxyoctanoyl-CoA + NAD+ <=> 3-Oxooctanoyl-CoA + NADH + H+ (R04745, EC 1.1.1.35). Catalysed by 3-hydroxyacyl-CoA dehydrogenase / enoyl-CoA hydratase / 3-hydroxybutyryl-CoA epimerase: C1S78_003365.
20. 3-Oxooctanoyl-CoA <=> Hexanoyl-CoA + Acetyl-CoA. Hexanoyl-CoA + Acetyl-CoA <=> CoA + 3-Oxooctanoyl-CoA (R04747, EC 2.3.1.16). Catalysed by acetyl-CoA acyltransferase: C1S78_005065, C1S78_005575, C1S78_007390, C1S78_011715, C1S78_012955, C1S78_018745.
21. Hexanoyl-CoA => trans-Hex-2-enoyl-CoA. Hexanoyl-CoA + FAD <=> trans-Hex-2-enoyl-CoA + FADH2 (R04751, EC 1.3.3.6, 1.3.8.7, 1.3.8.8). Catalysed by acyl-CoA oxidase: C1S78_028945; acyl-CoA dehydrogenase: C1S78_000485, C1S78_001855, C1S78_003920, C1S78_004195, C1S78_004415, C1S78_007430, C1S78_014430, C1S78_018520, C1S78_018540, C1S78_018975, C1S78_019025, C1S78_019315, C1S78_019740, C1S78_019870, C1S78_023900; long-chain-acyl-CoA dehydrogenase: C1S78_005585, C1S78_012100, C1S78_013975.
22. trans-Hex-2-enoyl-CoA <=> (S)-Hydroxyhexanoyl-CoA. (S)-Hydroxyhexanoyl-CoA <=> trans-Hex-2-enoyl-CoA + H2O (R04749, EC 4.2.1.17). Catalysed by enoyl-CoA hydratase: C1S78_005125, C1S78_007745, C1S78_013565, C1S78_017575; 3-hydroxyacyl-CoA dehydrogenase / enoyl-CoA hydratase / 3-hydroxybutyryl-CoA epimerase: C1S78_003365.
23. (S)-Hydroxyhexanoyl-CoA <=> 3-Oxohexanoyl-CoA. (S)-Hydroxyhexanoyl-CoA + NAD+ <=> 3-Oxohexanoyl-CoA + NADH + H+ (R04748, EC 1.1.1.35). Catalysed by 3-hydroxyacyl-CoA dehydrogenase / enoyl-CoA hydratase / 3-hydroxybutyryl-CoA epimerase: C1S78_003365.
24. 3-Oxohexanoyl-CoA <=> Butanoyl-CoA + Acetyl-CoA. Acetyl-CoA + Butanoyl-CoA <=> CoA + 3-Oxohexanoyl-CoA (R01177, EC 2.3.1.16, 2.3.1.9). Catalysed by acetyl-CoA C-acetyltransferase: C1S78_001145, C1S78_003360, C1S78_003760, C1S78_004045, C1S78_004055, C1S78_004080, C1S78_004320, C1S78_005150, C1S78_006925, C1S78_015510, C1S78_018020, C1S78_019500, C1S78_025185, C1S78_025355, C1S78_025460; acetyl-CoA acyltransferase: C1S78_005065, C1S78_005575, C1S78_007390, C1S78_011715, C1S78_012955, C1S78_018745.
25. Butanoyl-CoA <=> Crotonoyl-CoA. Butanoyl-CoA + FAD <=> FADH2 + Crotonoyl-CoA (R01175, EC 1.3.3.6, 1.3.8.7). Catalysed by acyl-CoA oxidase: C1S78_028945; acyl-CoA dehydrogenase: C1S78_000485, C1S78_001855, C1S78_003920, C1S78_004195, C1S78_004415, C1S78_007430, C1S78_014430, C1S78_018520, C1S78_018540, C1S78_018975, C1S78_019025, C1S78_019315, C1S78_019740, C1S78_019870, C1S78_023900.
26. Crotonoyl-CoA <=> (S)-3-Hydroxybutanoyl-CoA. (S)-3-Hydroxybutanoyl-CoA <=> Crotonoyl-CoA + H2O (R03026, EC 4.2.1.17). Catalysed by enoyl-CoA hydratase: C1S78_005125, C1S78_007745, C1S78_013565, C1S78_017575; 3-hydroxyacyl-CoA dehydrogenase / enoyl-CoA hydratase / 3-hydroxybutyryl-CoA epimerase: C1S78_003365.
27. (S)-3-Hydroxybutanoyl-CoA <=> Acetoacetyl-CoA. (S)-3-Hydroxybutanoyl-CoA + NAD+ <=> Acetoacetyl-CoA + NADH + H+ (R01975, EC 1.1.1.35). Catalysed by 3-hydroxyacyl-CoA dehydrogenase / enoyl-CoA hydratase / 3-hydroxybutyryl-CoA epimerase: C1S78_003365.
28. Acetoacetyl-CoA <=> Acetyl-CoA. 2 Acetyl-CoA <=> CoA + Acetoacetyl-CoA (R00238, EC 2.3.1.16, 2.3.1.9). Catalysed by acetyl-CoA C-acetyltransferase: C1S78_001145, C1S78_003360, C1S78_003760, C1S78_004045, C1S78_004055, C1S78_004080, C1S78_004320, C1S78_005150, C1S78_006925, C1S78_015510, C1S78_018020, C1S78_019500, C1S78_025185, C1S78_025355, C1S78_025460; acetyl-CoA acyltransferase: C1S78_005065, C1S78_005575, C1S78_007390, C1S78_011715, C1S78_012955, C1S78_018745.

## Further reactions
- (6Z,9Z,12Z,15Z,18Z,21Z)-Tetracosahexaenoyl-CoA => (2E,6Z,9Z,12Z,15Z,18Z,21Z)-Tetracosaheptaenoyl-CoA. (6Z,9Z,12Z,15Z,18Z,21Z)-Tetracosahexaenoyl-CoA + Oxygen <=> (2E,6Z,9Z,12Z,15Z,18Z,21Z)-Tetracosaheptaenoyl-CoA + Hydrogen peroxide (R07934, EC 1.3.3.6). Catalysed by acyl-CoA oxidase: C1S78_028945.
- (6Z,9Z,12Z,15Z,18Z)-Tetracosapentaenoyl-CoA => (2E,6Z,9Z,12Z,15Z,18Z)-Tetracosahexaenoyl-CoA. (6Z,9Z,12Z,15Z,18Z)-Tetracosapentaenoyl-CoA + Oxygen <=> (2E,6Z,9Z,12Z,15Z,18Z)-Tetracosahexaenoyl-CoA + Hydrogen peroxide (R07950, EC 1.3.3.6). Catalysed by acyl-CoA oxidase: C1S78_028945.
- Acetyl-CoA => Malonyl-CoA. ATP + Acetyl-CoA + HCO3- <=> ADP + Orthophosphate + Malonyl-CoA (R00742, EC 6.4.1.2). Catalysed by acetyl-CoA carboxylase biotin carboxyl carrier protein: C1S78_020200; acetyl-CoA/propionyl-CoA/long-chain acyl-CoA carboxylase, biotin carboxylase, biotin carboxyl carrier protein: C1S78_020710; acetyl-CoA/propionyl-CoA carboxylase carboxyl transferase subunit: C1S78_009085.
- Hexadecanoic acid => Palmitoyl-CoA. ATP + Hexadecanoic acid + CoA <=> AMP + Palmitoyl-CoA + Diphosphate (R01280, EC 6.2.1.3). Catalysed by long-chain-fatty-acid---CoA ligase: C1S78_001195, C1S78_009650, C1S78_027180, C1S78_029385.
- Links Stearoyl-CoA and Oleoyl-CoA. Stearoyl-CoA + NADPH + H+ + Oxygen <=> Oleoyl-CoA + NADP+ + 2 H2O (R12048, EC 1.14.19.-). Catalysed by NADPH-dependent stearoyl-CoA 9-desaturase: C1S78_029150.

## Modules complete in this genome
- beta-Oxidation, acyl-CoA synthesis (M00086)
- beta-Oxidation (M00087)
